A KEGG organism pathway
Organism: Polynucleobacter sp. HIN6 (Prokaryotes > Bacteria > Betaproteobacteria > Polynucleobacter)
Projected from a reference pathway through KEGG orthologs, so not all of it need apply to this organism.
Only part of this genome's gene assignments is listed here.

[Reactions]
- L-Tyrosine <=> 3-(4-Hydroxyphenyl)pyruvate. L-Tyrosine + 2-Oxoglutarate <=> 3-(4-Hydroxyphenyl)pyruvate + L-Glutamate (R00734, EC 2.6.1.9). Catalysed by histidinol-phosphate aminotransferase: hisC_1 (PHIN6_00960), hisC_2 (PHIN6_04100).

Name of this pathway: Novobiocin biosynthesis - Polynucleobacter sp. HIN6
KEGG pathway polh00401
Class: Metabolism > Biosynthesis of other secondary metabolites
